A KEGG organism pathway
Organism: Hevea brasiliensis (rubber tree) (Eukaryotes > Plants > Eudicots > Spurge family)
Derived from the reference map by orthology, which does not show that the pathway is active here.

Reaction sequence 1
1. Pyruvate => (S)-2-Acetolactate. (S)-2-Acetolactate + CO2 <=> 2 Pyruvate (R00226, EC 2.2.1.6). Catalysed by acetolactate synthase I/II/III large subunit: 110644964, 110668990, 110671850; acetolactate synthase I/III small subunit: 110642684, 110649546.
2. (S)-2-Acetolactate <=> 3-Hydroxy-3-methyl-2-oxobutanoic acid (R05071, EC 1.1.1.86). Catalysed by ketol-acid reductoisomerase: 110634913, 110670005.
3. 3-Hydroxy-3-methyl-2-oxobutanoic acid => (R)-2,3-Dihydroxy-3-methylbutanoate. (R)-2,3-Dihydroxy-3-methylbutanoate + NADP+ <=> 3-Hydroxy-3-methyl-2-oxobutanoic acid + NADPH + H+ (R04440, EC 1.1.1.86). Catalysed by ketol-acid reductoisomerase: 110634913, 110670005.
- Alternative to steps 2-3: (S)-2-Acetolactate => (R)-2,3-Dihydroxy-3-methylbutanoate. (R)-2,3-Dihydroxy-3-methylbutanoate + NADP+ <=> (S)-2-Acetolactate + NADPH + H+ (R04439, EC 1.1.1.86). Catalysed by ketol-acid reductoisomerase: 110634913, 110670005.
4. (R)-2,3-Dihydroxy-3-methylbutanoate => 3-Methyl-2-oxobutanoic acid. (R)-2,3-Dihydroxy-3-methylbutanoate <=> 3-Methyl-2-oxobutanoic acid + H2O (R04441, EC 4.2.1.9). Catalysed by dihydroxy-acid dehydratase: 110646142.
5. 3-Methyl-2-oxobutanoic acid <=> L-Valine. L-Valine + 2-Oxoglutarate <=> 3-Methyl-2-oxobutanoic acid + L-Glutamate (R01214, EC 2.6.1.42). Catalysed by branched-chain amino acid aminotransferase: 110635350, 110644906, 110652695, 110661780, 110669764, 110669806, 110673622.
6. New starting compound: 2-Oxobutanoate => (S)-2-Aceto-2-hydroxybutanoate. Pyruvate + 2-Oxobutanoate <=> (S)-2-Aceto-2-hydroxybutanoate + CO2 (R08648, EC 2.2.1.6). Catalysed by acetolactate synthase I/II/III large subunit: 110644964, 110668990, 110671850; acetolactate synthase I/III small subunit: 110642684, 110649546.
7. (S)-2-Aceto-2-hydroxybutanoate <=> (R)-3-Hydroxy-3-methyl-2-oxopentanoate (R05069, EC 1.1.1.86). Catalysed by ketol-acid reductoisomerase: 110634913, 110670005.
8. (R)-3-Hydroxy-3-methyl-2-oxopentanoate => (R)-2,3-Dihydroxy-3-methylpentanoate. (R)-2,3-Dihydroxy-3-methylpentanoate + NADP+ <=> (R)-3-Hydroxy-3-methyl-2-oxopentanoate + NADPH + H+ (R05068, EC 1.1.1.86). Catalysed by ketol-acid reductoisomerase: 110634913, 110670005.
9. (R)-2,3-Dihydroxy-3-methylpentanoate => (S)-3-Methyl-2-oxopentanoic acid. (R)-2,3-Dihydroxy-3-methylpentanoate <=> (S)-3-Methyl-2-oxopentanoic acid + H2O (R05070, EC 4.2.1.9). Catalysed by dihydroxy-acid dehydratase: 110646142.
10. (S)-3-Methyl-2-oxopentanoic acid <=> L-Isoleucine. L-Isoleucine + 2-Oxoglutarate <=> (S)-3-Methyl-2-oxopentanoic acid + L-Glutamate (R02199, EC 2.6.1.42). Catalysed by branched-chain amino acid aminotransferase: 110635350, 110644906, 110652695, 110661780, 110669764, 110669806, 110673622.

Reaction sequence 2
1. L-Aspartate => 4-Phospho-L-aspartate. ATP + L-Aspartate <=> ADP + 4-Phospho-L-aspartate (R00480, EC 2.7.2.4). Catalysed by aspartate kinase: 110651749; bifunctional aspartokinase / homoserine dehydrogenase 1: 110647892, 110647893, 110648070, 110665802, 110667129.
2. 4-Phospho-L-aspartate => L-Aspartate 4-semialdehyde. L-Aspartate 4-semialdehyde + Orthophosphate + NADP+ <=> 4-Phospho-L-aspartate + NADPH + H+ (R02291, EC 1.2.1.11). Catalysed by aspartate-semialdehyde dehydrogenase: 110653701, 110658847.
3. L-Aspartate 4-semialdehyde => (2S,4S)-4-Hydroxy-2,3,4,5-tetrahydrodipicolinate. L-Aspartate 4-semialdehyde + Pyruvate <=> (2S,4S)-4-Hydroxy-2,3,4,5-tetrahydrodipicolinate + H2O (R10147, EC 4.3.3.7). Catalysed by 4-hydroxy-tetrahydrodipicolinate synthase: 110672838.
4. (2S,4S)-4-Hydroxy-2,3,4,5-tetrahydrodipicolinate => 2,3,4,5-Tetrahydrodipicolinate. 2,3,4,5-Tetrahydrodipicolinate + NAD+ + H2O <=> (2S,4S)-4-Hydroxy-2,3,4,5-tetrahydrodipicolinate + NADH + H+ (R04198, EC 1.17.1.8). Catalysed by 4-hydroxy-tetrahydrodipicolinate reductase: 110631725, 110636720, 110656404. Alternatively: 2,3,4,5-Tetrahydrodipicolinate + NADP+ + H2O <=> (2S,4S)-4-Hydroxy-2,3,4,5-tetrahydrodipicolinate + NADPH + H+ (R04199, EC 1.17.1.8). Catalysed by 4-hydroxy-tetrahydrodipicolinate reductase: 110631725, 110636720, 110656404.
5. 2,3,4,5-Tetrahydrodipicolinate => LL-2,6-Diaminoheptanedioate. LL-2,6-Diaminoheptanedioate + 2-Oxoglutarate <=> 2,3,4,5-Tetrahydrodipicolinate + L-Glutamate + H2O (R07613, EC 2.6.1.83). Catalysed by LL-diaminopimelate aminotransferase: 110639739, 110641294, 110644657, 110645963, 110652050, 110669224.
6. LL-2,6-Diaminoheptanedioate <=> meso-2,6-Diaminoheptanedioate (R02735, EC 5.1.1.7). Catalysed by diaminopimelate epimerase: 110663289.
7. meso-2,6-Diaminoheptanedioate => L-Lysine. meso-2,6-Diaminoheptanedioate <=> L-Lysine + CO2 (R00451, EC 4.1.1.20). Catalysed by diaminopimelate decarboxylase: 110649932, 110651275.

Reaction sequence 3
1. 5-Phospho-alpha-D-ribose 1-diphosphate => 1-(5-Phospho-D-ribosyl)-ATP. 1-(5-Phospho-D-ribosyl)-ATP + Diphosphate <=> ATP + 5-Phospho-alpha-D-ribose 1-diphosphate (R01071, EC 2.4.2.17). Catalysed by ATP phosphoribosyltransferase: 110648735, 110649213.
2. 1-(5-Phospho-D-ribosyl)-ATP => Phosphoribosyl-AMP. 1-(5-Phospho-D-ribosyl)-ATP + H2O <=> Phosphoribosyl-AMP + Diphosphate (R04035, EC 3.6.1.31). Catalysed by phosphoribosyl-AMP cyclohydrolase / phosphoribosyl-ATP pyrophosphohydrolase: 110650922.
3. Phosphoribosyl-AMP => 5-(5-Phospho-D-ribosylaminoformimino)-1-(5-phosphoribosyl)-imidazole-4-carboxamide. Phosphoribosyl-AMP + H2O <=> 5-(5-Phospho-D-ribosylaminoformimino)-1-(5-phosphoribosyl)-imidazole-4-carboxamide (R04037, EC 3.5.4.19). Catalysed by phosphoribosyl-AMP cyclohydrolase / phosphoribosyl-ATP pyrophosphohydrolase: 110650922.
4. 5-(5-Phospho-D-ribosylaminoformimino)-1-(5-phosphoribosyl)-imidazole-4-carboxamide <=> N-(5'-Phospho-D-1'-ribulosylformimino)-5-amino-1-(5''-phospho-D-ribosyl)-4-imidazolecarboxamide (R04640, EC 5.3.1.16). Catalysed by phosphoribosylformimino-5-aminoimidazole carboxamide ribotide isomerase: 110634376.
5. N-(5'-Phospho-D-1'-ribulosylformimino)-5-amino-1-(5''-phospho-D-ribosyl)-4-imidazolecarboxamide => D-erythro-1-(Imidazol-4-yl)glycerol 3-phosphate. N-(5'-Phospho-D-1'-ribulosylformimino)-5-amino-1-(5''-phospho-D-ribosyl)-4-imidazolecarboxamide + L-Glutamine <=> D-erythro-1-(Imidazol-4-yl)glycerol 3-phosphate + 1-(5'-Phosphoribosyl)-5-amino-4-imidazolecarboxamide + L-Glutamate (R04558, EC 4.3.2.10). Catalysed by imidazole glycerol-phosphate synthase: 110657738, 110673472.
6. D-erythro-1-(Imidazol-4-yl)glycerol 3-phosphate => 3-(Imidazol-4-yl)-2-oxopropyl phosphate. D-erythro-1-(Imidazol-4-yl)glycerol 3-phosphate <=> 3-(Imidazol-4-yl)-2-oxopropyl phosphate + H2O (R03457, EC 4.2.1.19). Catalysed by imidazoleglycerol-phosphate dehydratase: 110654137.
7. 3-(Imidazol-4-yl)-2-oxopropyl phosphate => L-Histidinol phosphate. L-Histidinol phosphate + 2-Oxoglutarate <=> 3-(Imidazol-4-yl)-2-oxopropyl phosphate + L-Glutamate (R03243, EC 2.6.1.9). Catalysed by histidinol-phosphate aminotransferase: 110635290, 110646401.
8. L-Histidinol phosphate => L-Histidinol. L-Histidinol phosphate + H2O <=> L-Histidinol + Orthophosphate (R03013, EC 3.1.3.15). Catalysed by inositol-phosphate phosphatase / L-galactose 1-phosphate phosphatase / histidinol-phosphatase: 110657808.
9. L-Histidinol => L-Histidinal. L-Histidinol + NAD+ <=> L-Histidinal + NADH + H+ (R03012, EC 1.1.1.23). Catalysed by histidinol dehydrogenase: 110648025.
10. L-Histidinal => L-Histidine. L-Histidinal + H2O + NAD+ <=> L-Histidine + NADH + H+ (R01163, EC 1.1.1.23). Catalysed by histidinol dehydrogenase: 110648025.

Reaction sequence 4
1. Phosphoenolpyruvate + D-Erythrose 4-phosphate => 2-Dehydro-3-deoxy-D-arabino-heptonate 7-phosphate. Phosphoenolpyruvate + D-Erythrose 4-phosphate + H2O <=> 2-Dehydro-3-deoxy-D-arabino-heptonate 7-phosphate + Orthophosphate (R01826, EC 2.5.1.54). Catalysed by 3-deoxy-7-phosphoheptulonate synthase: 110633533, 110636688, 110659509, 110662847, 110666650, 110670249, 110670251.
2. 2-Dehydro-3-deoxy-D-arabino-heptonate 7-phosphate => 3-Dehydroquinate. 2-Dehydro-3-deoxy-D-arabino-heptonate 7-phosphate <=> 3-Dehydroquinate + Orthophosphate (R03083, EC 4.2.3.4). Catalysed by 3-dehydroquinate synthase: 110631974, 110664879.
3. 3-Dehydroquinate => 3-Dehydroshikimate. 3-Dehydroquinate <=> 3-Dehydroshikimate + H2O (R03084, EC 4.2.1.10). Catalysed by 3-dehydroquinate dehydratase / shikimate dehydrogenase: 110631945, 110633473, 110633474, 110633475, 110635506, 110635507, 110635539, 110649444, 110656907, 110656908, 110665548.
4. 3-Dehydroshikimate => Shikimate. Shikimate + NADP+ <=> 3-Dehydroshikimate + NADPH + H+ (R02413, EC 1.1.1.25). Catalysed by 3-dehydroquinate dehydratase / shikimate dehydrogenase: 110631945, 110633473, 110633474, 110633475, 110635506, 110635507, 110635539, 110649444, 110656907, 110656908, 110665548.
5. Shikimate => Shikimate 3-phosphate. ATP + Shikimate <=> ADP + Shikimate 3-phosphate (R02412, EC 2.7.1.71). Catalysed by shikimate kinase: 110632216, 110653024, 110670409.
6. Shikimate 3-phosphate => 5-O-(1-Carboxyvinyl)-3-phosphoshikimate. Phosphoenolpyruvate + Shikimate 3-phosphate <=> Orthophosphate + 5-O-(1-Carboxyvinyl)-3-phosphoshikimate (R03460, EC 2.5.1.19). Catalysed by 3-phosphoshikimate 1-carboxyvinyltransferase: 110656222, 110663006.
7. 5-O-(1-Carboxyvinyl)-3-phosphoshikimate => Chorismate. 5-O-(1-Carboxyvinyl)-3-phosphoshikimate <=> Chorismate + Orthophosphate (R01714, EC 4.2.3.5). Catalysed by chorismate synthase: 110651992.

Reaction sequence 5
1. Chorismate => Anthranilate. Chorismate + Ammonia <=> Anthranilate + Pyruvate + H2O (R00985, EC 4.1.3.27). Catalysed by anthranilate synthase component I: 110633320, 110649007, 110652137; anthranilate synthase component II: 110636081, 110667583. Alternatively: Chorismate + L-Glutamine <=> Anthranilate + Pyruvate + L-Glutamate (R00986, EC 4.1.3.27). Catalysed by anthranilate synthase component I: 110633320, 110649007, 110652137; anthranilate synthase component II: 110636081, 110667583.
2. Anthranilate => N-(5-Phospho-D-ribosyl)anthranilate. N-(5-Phospho-D-ribosyl)anthranilate + Diphosphate <=> Anthranilate + 5-Phospho-alpha-D-ribose 1-diphosphate (R01073, EC 2.4.2.18). Catalysed by anthranilate phosphoribosyltransferase: 110642820, 110668130.
3. N-(5-Phospho-D-ribosyl)anthranilate <=> 1-(2-Carboxyphenylamino)-1-deoxy-D-ribulose 5-phosphate (R03509, EC 5.3.1.24). Catalysed by phosphoribosylanthranilate isomerase: 110648983, 110657238.
4. 1-(2-Carboxyphenylamino)-1-deoxy-D-ribulose 5-phosphate => Indoleglycerol phosphate. 1-(2-Carboxyphenylamino)-1-deoxy-D-ribulose 5-phosphate <=> Indoleglycerol phosphate + CO2 + H2O (R03508, EC 4.1.1.48). Catalysed by indole-3-glycerol phosphate synthase: 110641517, 110647339, 110647346.
5. Indoleglycerol phosphate => L-Tryptophan. L-Serine + Indoleglycerol phosphate <=> L-Tryptophan + D-Glyceraldehyde 3-phosphate + H2O (R02722, EC 4.2.1.20). Catalysed by tryptophan synthase alpha chain: 110659665, 110665451; tryptophan synthase beta chain: 110633175, 110633188, 110649481, 110668804; tryptophan synthase beta chain: 110671584, 110671587.

Reaction sequence 6
1. L-Glutamate => N-Acetyl-L-glutamate. Acetyl-CoA + L-Glutamate <=> CoA + N-Acetyl-L-glutamate (R00259, EC 2.3.1.1). Catalysed by glutamate N-acetyltransferase / amino-acid N-acetyltransferase: 110642862, 110653987; amino-acid N-acetyltransferase: 110654623, 110666454.
2. N-Acetyl-L-glutamate => N-Acetyl-L-glutamate 5-phosphate. ATP + N-Acetyl-L-glutamate <=> ADP + N-Acetyl-L-glutamate 5-phosphate (R02649, EC 2.7.2.8). Catalysed by acetylglutamate kinase: 110667086, 110668839, 110668842.
3. N-Acetyl-L-glutamate 5-phosphate => N-Acetyl-L-glutamate 5-semialdehyde. N-Acetyl-L-glutamate 5-semialdehyde + Orthophosphate + NADP+ <=> N-Acetyl-L-glutamate 5-phosphate + NADPH + H+ (R03443, EC 1.2.1.38). Catalysed by N-acetyl-gamma-glutamyl-phosphate reductase: 110634957, 110643551, 110643557.
4. N-Acetyl-L-glutamate 5-semialdehyde => N-Acetylornithine. N-Acetylornithine + 2-Oxoglutarate <=> N-Acetyl-L-glutamate 5-semialdehyde + L-Glutamate (R02283, EC 2.6.1.11). Catalysed by acetylornithine aminotransferase: 110637143, 110637145, 110659551.
5. N-Acetylornithine => L-Ornithine. N-Acetylornithine + H2O <=> Acetate + L-Ornithine (R00669, EC 3.5.1.14, 3.5.1.16). Catalysed by acetylornithine deacetylase: 110664548; aminoacylase: 110638919, 110665147. Alternatively: N-Acetylornithine + L-Glutamate <=> L-Ornithine + N-Acetyl-L-glutamate (R02282, EC 2.3.1.35). Catalysed by glutamate N-acetyltransferase / amino-acid N-acetyltransferase: 110642862, 110653987.

Reaction sequence 7
1. Glycerone phosphate <=> D-Glyceraldehyde 3-phosphate. D-Glyceraldehyde 3-phosphate <=> Glycerone phosphate (R01015, EC 5.3.1.1). Catalysed by triosephosphate isomerase (TIM): 110632380, 110633988, 110639405, 110662527, 110668969.
2. D-Glyceraldehyde 3-phosphate <=> 3-Phospho-D-glyceroyl phosphate. D-Glyceraldehyde 3-phosphate + Orthophosphate + NAD+ <=> 3-Phospho-D-glyceroyl phosphate + NADH + H+ (R01061, EC 1.2.1.12). Catalysed by glyceraldehyde 3-phosphate dehydrogenase (phosphorylating): 110634017, 110640464, 110660203, 110662882, 110665287, 110665697, 110665955, 110668366.
3. 3-Phospho-D-glyceroyl phosphate <=> 3-Phospho-D-glycerate. ATP + 3-Phospho-D-glycerate <=> ADP + 3-Phospho-D-glyceroyl phosphate (R01512, EC 2.7.2.3). Catalysed by phosphoglycerate kinase: 110643146, 110643159, 110650181, 110665958, 110665961.
4. 3-Phospho-D-glycerate <=> 2-Phospho-D-glycerate. 2-Phospho-D-glycerate <=> 3-Phospho-D-glycerate (R01518, EC 5.4.2.11, 5.4.2.12). Catalysed by 2,3-bisphosphoglycerate-dependent phosphoglycerate mutase: 110633756, 110648959, 110660308, 110665970; 2,3-bisphosphoglycerate-independent phosphoglycerate mutase: 110667706, 110668731; 2,3-bisphosphoglycerate-dependent phosphoglycerate mutase: 110647994, 110664451.
5. 2-Phospho-D-glycerate <=> Phosphoenolpyruvate. 2-Phospho-D-glycerate <=> Phosphoenolpyruvate + H2O (R00658, EC 4.2.1.11). Catalysed by enolase 1/2/3: 110638565, 110640570, 110640652, 110640653, 110663699, 110670150.
6. Phosphoenolpyruvate => Pyruvate. ATP + Pyruvate <=> ADP + Phosphoenolpyruvate (R00200, EC 2.7.1.40). Catalysed by pyruvate kinase: 110636171, 110636327, 110637526, 110638324, 110641702, 110644795, 110646562, 110649299, 110654859, 110657156, 110659114, 110661544, 110666617, 110668948, 110672323, 110673216, 110673517, 110673635.

Reaction sequence 8
1. L-Aspartate => 4-Phospho-L-aspartate. Reaction R00480 (110651749, 110647892, 110647893, 110648070, 110665802, 110667129), as in step 1 of reaction sequence 2.
2. 4-Phospho-L-aspartate => L-Aspartate 4-semialdehyde. Reaction R02291 (110653701, 110658847), as in step 2 of reaction sequence 2.
3. L-Aspartate 4-semialdehyde => L-Homoserine. L-Homoserine + NAD+ <=> L-Aspartate 4-semialdehyde + NADH + H+ (R01773, EC 1.1.1.3). Catalysed by bifunctional aspartokinase / homoserine dehydrogenase 1: 110647892, 110647893, 110648070, 110665802, 110667129. Alternatively: L-Homoserine + NADP+ <=> L-Aspartate 4-semialdehyde + NADPH + H+ (R01775, EC 1.1.1.3). Catalysed by bifunctional aspartokinase / homoserine dehydrogenase 1: 110647892, 110647893, 110648070, 110665802, 110667129.
4. L-Homoserine => O-Phospho-L-homoserine. ATP + L-Homoserine <=> ADP + O-Phospho-L-homoserine (R01771, EC 2.7.1.39). Catalysed by homoserine kinase: 110645024.
5. O-Phospho-L-homoserine => L-Threonine. O-Phospho-L-homoserine + H2O <=> L-Threonine + Orthophosphate (R01466, EC 4.2.3.1). Catalysed by threonine synthase: 110633607, 110641540.

Reaction sequence 9
1. D-Fructose 6-phosphate + D-Glyceraldehyde 3-phosphate <=> D-Erythrose 4-phosphate + D-Xylulose 5-phosphate (R01067, EC 2.2.1.1). Catalysed by transketolase: 110656221, 110663007.
2. D-Erythrose 4-phosphate + D-Fructose 6-phosphate <=> Sedoheptulose 7-phosphate + D-Glyceraldehyde 3-phosphate. Sedoheptulose 7-phosphate + D-Glyceraldehyde 3-phosphate <=> D-Erythrose 4-phosphate + D-Fructose 6-phosphate (R08575, EC 2.2.1.2). Catalysed by transaldolase: 110650222, 110653035, 110663614, 110664910.
3. Sedoheptulose 7-phosphate + D-Glyceraldehyde 3-phosphate <=> D-Ribose 5-phosphate + D-Xylulose 5-phosphate (R01641, EC 2.2.1.1). Catalysed by transketolase: 110656221, 110663007.
4. D-Xylulose 5-phosphate <=> D-Ribulose 5-phosphate. D-Ribulose 5-phosphate <=> D-Xylulose 5-phosphate (R01529, EC 5.1.3.1). Catalysed by ribulose-phosphate 3-epimerase: 110636574, 110636835, 110656990, 110658509.
5. D-Ribulose 5-phosphate <=> D-Ribose 5-phosphate. D-Ribose 5-phosphate <=> D-Ribulose 5-phosphate (R01056, EC 5.3.1.6). Catalysed by ribose 5-phosphate isomerase A: 110639258, 110644997, 110650377, 110650452, 110656765, 110662575.

Reaction sequence 10
1. Oxaloacetate + Acetyl-CoA => Citrate. Citrate + CoA <=> Acetyl-CoA + H2O + Oxaloacetate (R00351, EC 2.3.3.1). Catalysed by citrate synthase: 110644263, 110658976, 110663509, 110669333.
2. Citrate => Isocitrate. Citrate <=> cis-Aconitate + H2O (R01325, EC 4.2.1.3). Catalysed by aconitate hydratase: 110632429, 110642217, 110672582. Then: Isocitrate <=> cis-Aconitate + H2O (R01900, EC 4.2.1.3). Catalysed by aconitate hydratase: 110632429, 110642217, 110672582. Alternatively: Citrate <=> Isocitrate (R01324, EC 4.2.1.3). Catalysed by aconitate hydratase: 110632429, 110642217, 110672582.
3. Isocitrate => 2-Oxoglutarate. Isocitrate + NADP+ <=> Oxalosuccinate + NADPH + H+ (R01899, EC 1.1.1.42). Catalysed by isocitrate dehydrogenase: 110637170, 110637617, 110665888, 110669380. Then: Oxalosuccinate <=> 2-Oxoglutarate + CO2 (R00268, EC 1.1.1.42). Catalysed by isocitrate dehydrogenase: 110637170, 110637617, 110665888, 110669380. Alternatively: Isocitrate + NADP+ <=> 2-Oxoglutarate + CO2 + NADPH + H+ (R00267, EC 1.1.1.42). Catalysed by isocitrate dehydrogenase: 110637170, 110637617, 110665888, 110669380. Alternatively: Isocitrate + NAD+ <=> 2-Oxoglutarate + CO2 + NADH + H+ (R00709, EC 1.1.1.41). Catalysed by isocitrate dehydrogenase (NAD+): 110638729, 110650017, 110655300, 110660580.

Reaction sequence 11
1. Chorismate <=> Prephenate (R01715, EC 5.4.99.5). Catalysed by chorismate mutase: 110643354, 110663648, 110666181, 110673909.
2. Prephenate => L-Arogenate. Oxaloacetate + L-Arogenate <=> L-Aspartate + Prephenate (R01731, EC 2.6.1.78). Catalysed by bifunctional aspartate aminotransferase and glutamate/aspartate-prephenate aminotransferase: 110648820, 110649712. Alternatively: L-Arogenate + 2-Oxoglutarate <=> Prephenate + L-Glutamate (R07276, EC 2.6.1.79). Catalysed by bifunctional aspartate aminotransferase and glutamate/aspartate-prephenate aminotransferase: 110648820, 110649712.
3. L-Arogenate => L-Phenylalanine. L-Arogenate <=> L-Phenylalanine + H2O + CO2 (R00691, EC 4.2.1.51, 4.2.1.91). Catalysed by arogenate/prephenate dehydratase: 110632857, 110639478, 110646524, 110646527, 110652686, 110652687, 110667795, 110670598.

Reaction sequence 12
1. 3-Phospho-D-glycerate <=> 3-Phosphonooxypyruvate. 3-Phospho-D-glycerate + NAD+ <=> 3-Phosphonooxypyruvate + NADH + H+ (R01513, EC 1.1.1.95). Catalysed by D-3-phosphoglycerate dehydrogenase / 2-oxoglutarate reductase: 110643357, 110650319, 110664081, 110667627.
2. 3-Phosphonooxypyruvate <=> O-Phospho-L-serine. O-Phospho-L-serine + 2-Oxoglutarate <=> 3-Phosphonooxypyruvate + L-Glutamate (R04173, EC 2.6.1.52). Catalysed by phosphoserine aminotransferase: 110638711, 110660570.
3. O-Phospho-L-serine => L-Serine. O-Phospho-L-serine + H2O <=> L-Serine + Orthophosphate (R00582, EC 3.1.3.3). Catalysed by phosphoserine phosphatase: 110647883, 110666515.

Reaction sequence 13
1. L-Glutamate => L-Glutamyl 5-phosphate. ATP + L-Glutamate <=> ADP + L-Glutamyl 5-phosphate (R00239, EC 2.7.2.11). Catalysed by delta-1-pyrroline-5-carboxylate synthetase: 110644032, 110645217.
2. L-Glutamyl 5-phosphate => L-Glutamate 5-semialdehyde. L-Glutamate 5-semialdehyde + Orthophosphate + NADP+ <=> L-Glutamyl 5-phosphate + NADPH + H+ (R03313, EC 1.2.1.41). Catalysed by delta-1-pyrroline-5-carboxylate synthetase: 110644032, 110645217.
3. L-Glutamate 5-semialdehyde => (S)-1-Pyrroline-5-carboxylate. L-Glutamate 5-semialdehyde <=> (S)-1-Pyrroline-5-carboxylate + H2O (R03314). Non-enzymatic.
4. (S)-1-Pyrroline-5-carboxylate => L-Proline. L-Proline + NADP+ <=> (S)-1-Pyrroline-5-carboxylate + NADPH + H+ (R01251, EC 1.5.1.2). Catalysed by pyrroline-5-carboxylate reductase: 110664742.

Reaction sequence 14
1. Carbamoyl phosphate + L-Ornithine => L-Citrulline. Carbamoyl phosphate + L-Ornithine <=> Orthophosphate + L-Citrulline (R01398, EC 2.1.3.3). Catalysed by ornithine carbamoyltransferase: 110638077.
2. L-Citrulline + L-Aspartate => N-(L-Arginino)succinate. ATP + L-Citrulline + L-Aspartate <=> AMP + Diphosphate + N-(L-Arginino)succinate (R01954, EC 6.3.4.5). Catalysed by argininosuccinate synthase: 110637215, 110637225, 110655542.
3. N-(L-Arginino)succinate => L-Arginine + Fumarate. N-(L-Arginino)succinate <=> Fumarate + L-Arginine (R01086, EC 4.3.2.1). Catalysed by argininosuccinate lyase: 110637360, 110649737.

Reaction sequence 15
1. L-Serine => O-Acetyl-L-serine. L-Serine + Acetyl-CoA <=> O-Acetyl-L-serine + CoA (R00586, EC 2.3.1.30). Catalysed by serine O-acetyltransferase: 110632773, 110639616, 110650997, 110655078, 110659284, 110660586.
2. O-Acetyl-L-serine + Hydrogen sulfide => L-Cysteine. O-Acetyl-L-serine + Hydrogen sulfide <=> L-Cysteine + Acetate (R00897, EC 2.5.1.47). Catalysed by cysteine synthase: 110645053, 110656732, 110656733, 110656735, 110656736, 110656737, 110658941, 110662601, 110662603, 110663990, 110671073; L-3-cyanoalanine synthase/ cysteine synthase: 110649537, 110660627.

Reaction sequence 16 (genes listed for only part of it)
1. L-Aspartate => 4-Phospho-L-aspartate. Reaction R00480 (110651749, 110647892, 110647893, 110648070, 110665802, 110667129), as in step 1 of reaction sequence 2.
2. 4-Phospho-L-aspartate => L-Aspartate 4-semialdehyde. Reaction R02291 (110653701, 110658847), as in step 2 of reaction sequence 2.
3. L-Aspartate 4-semialdehyde => L-Homoserine. Reaction R01773 (110647892, 110647893, 110648070, 110665802, 110667129), as in step 3 of reaction sequence 8. Alternatively: Reaction R01775 (110647892, 110647893, 110648070, 110665802, 110667129), as in step 3 of reaction sequence 8.
4. L-Homoserine => O-Succinyl-L-homoserine. Reaction R01777. No gene is listed for this step.
5. O-Succinyl-L-homoserine => L-Cystathionine. O-Succinyl-L-homoserine + L-Cysteine <=> L-Cystathionine + Succinate (R03260, EC 2.5.1.48). Catalysed by cystathionine gamma-synthase: 110640276, 110663835.
6. From the product of step 3: L-Homoserine => O-Phospho-L-homoserine. Reaction R01771 (110645024), as in step 4 of reaction sequence 8.
7. O-Phospho-L-homoserine => L-Cystathionine. Reaction R13363. No gene is listed for this step.
8. L-Cystathionine => L-Homocysteine. L-Cystathionine + H2O <=> L-Homocysteine + Ammonia + Pyruvate (R01286, EC 4.4.1.13). Catalysed by cysteine-S-conjugate beta-lyase: 110637610, 110659368.
9. L-Homocysteine => L-Methionine. 5-Methyltetrahydropteroyltri-L-glutamate + L-Homocysteine <=> Tetrahydropteroyltri-L-glutamate + L-Methionine (R04405, EC 2.1.1.14). Catalysed by 5-methyltetrahydropteroyltriglutamate--homocysteine methyltransferase: 110643735, 110647228, 110650996.

Reaction sequence 17
1. Chorismate => Prephenate. Reaction R01715 (110643354, 110663648, 110666181, 110673909), as in step 1 of reaction sequence 11.
2. Prephenate => Phenylpyruvate. Prephenate <=> Phenylpyruvate + H2O + CO2 (R01373, EC 4.2.1.51, 4.2.1.91). Catalysed by arogenate/prephenate dehydratase: 110632857, 110639478, 110646524, 110646527, 110652686, 110652687, 110667795, 110670598.
3. Phenylpyruvate => L-Phenylalanine. L-Phenylalanine + 2-Oxoglutarate <=> Phenylpyruvate + L-Glutamate (R00694, EC 2.6.1.1, 2.6.1.9). Catalysed by aspartate aminotransferase, chloroplastic: 110662951; histidinol-phosphate aminotransferase: 110635290, 110646401; aspartate aminotransferase, cytoplasmic: 110636156, 110644138, 110654282; aspartate aminotransferase, mitochondrial: 110657038, 110671398; bifunctional aspartate aminotransferase and glutamate/aspartate-prephenate aminotransferase: 110648820, 110649712.

Reaction sequence 18 (genes listed for only part of it)
1. Pyruvate => (R)-2-Methylmalate. Reaction R07399. No gene is listed for this step.
2. (R)-2-Methylmalate => 2-Methylmaleate. (R)-2-Methylmalate <=> 2-Methylmaleate + H2O (R03896, EC 4.2.1.35). Catalysed by 3-isopropylmalate/(R)-2-methylmalate dehydratase large subunit: 110641056, 110641066, 110657910; 3-isopropylmalate/(R)-2-methylmalate dehydratase small subunit: 110646078, 110666058, 110666061.
3. 2-Methylmaleate => D-erythro-3-Methylmalate. 2-Methylmaleate + H2O <=> D-erythro-3-Methylmalate (R03898, EC 4.2.1.35). Catalysed by 3-isopropylmalate/(R)-2-methylmalate dehydratase large subunit: 110641056, 110641066, 110657910; 3-isopropylmalate/(R)-2-methylmalate dehydratase small subunit: 110646078, 110666058, 110666061.
4. D-erythro-3-Methylmalate => 2-Oxobutanoate. 2-Oxobutanoate + CO2 + NADH + H+ <=> D-erythro-3-Methylmalate + NAD+ (R00994, EC 1.1.1.85). Catalysed by 3-isopropylmalate dehydrogenase: 110637134, 110666831.

Further reactions
- N-Acetyl-L-citrulline => L-Citrulline. N-Acetyl-L-citrulline + H2O <=> Acetate + L-Citrulline (R09107, EC 3.5.1.16). Catalysed by acetylornithine deacetylase: 110664548.
- L-Threonine => 2-Oxobutanoate. L-Threonine <=> 2-Oxobutanoate + Ammonia (R00996, EC 4.3.1.19). Catalysed by threonine dehydratase: 110649171, 110666754.
- L-Methionine => S-Adenosyl-L-methionine. Orthophosphate + Diphosphate + S-Adenosyl-L-methionine <=> ATP + L-Methionine + H2O (R00177, EC 2.5.1.6). Catalysed by S-adenosylmethionine synthetase: 110634078, 110644721, 110653405, 110661411, 110661736, 110663150, 110666244.
- L-Arginine => L-Ornithine + Urea. L-Arginine + H2O <=> L-Ornithine + Urea (R00551, EC 3.5.3.1). Catalysed by arginase: 110656216, 110663008.
- D-Fructose 6-phosphate <=> D-Fructose 1,6-bisphosphate. ATP + D-Fructose 6-phosphate <=> ADP + D-Fructose 1,6-bisphosphate (R00756, EC 2.7.1.11). Catalysed by 6-phosphofructokinase 1: 110631560, 110644063, 110645731, 110646547, 110657729, 110667064, 110669036, 110669560.
- D-Fructose 1,6-bisphosphate <=> D-Glyceraldehyde 3-phosphate. D-Fructose 1,6-bisphosphate <=> Glycerone phosphate + D-Glyceraldehyde 3-phosphate (R01068, EC 4.1.2.13). Catalysed by fructose-bisphosphate aldolase, class I: 110632911, 110638482, 110638559, 110642052, 110644113, 110650933, 110661567, 110663433, 110663434, 110663716.
- 3-(4-Hydroxyphenyl)pyruvate => L-Tyrosine. L-Tyrosine + 2-Oxoglutarate <=> 3-(4-Hydroxyphenyl)pyruvate + L-Glutamate (R00734, EC 2.6.1.1, 2.6.1.9). Catalysed by aspartate aminotransferase, chloroplastic: 110662951; histidinol-phosphate aminotransferase: 110635290, 110646401; aspartate aminotransferase, cytoplasmic: 110636156, 110644138, 110654282; aspartate aminotransferase, mitochondrial: 110657038, 110671398; bifunctional aspartate aminotransferase and glutamate/aspartate-prephenate aminotransferase: 110648820, 110649712.
- L-Arogenate => L-Tyrosine. L-Arogenate + NADP+ <=> L-Tyrosine + CO2 + NADPH + H+ (R00733, EC 1.3.1.78). Catalysed by arogenate dehydrogenase (NADP+), plant: 110648210, 110650063, 110671430.
- D-Ribose 5-phosphate => 5-Phospho-alpha-D-ribose 1-diphosphate. ATP + D-Ribose 5-phosphate <=> AMP + 5-Phospho-alpha-D-ribose 1-diphosphate (R01049, EC 2.7.6.1). Catalysed by ribose-phosphate pyrophosphokinase: 110638330, 110638757, 110656557.
- 3-Methyl-2-oxobutanoic acid => alpha-Isopropylmalate. alpha-Isopropylmalate + CoA <=> Acetyl-CoA + 3-Methyl-2-oxobutanoic acid + H2O (R01213, EC 2.3.3.13). Catalysed by 2-isopropylmalate synthase: 110634175, 110652259, 110664251.
- alpha-Isopropylmalate => (2R,3S)-3-Isopropylmalate. (2R,3S)-3-Isopropylmalate <=> alpha-Isopropylmalate (R10170, EC 4.2.1.33). Catalysed by 3-isopropylmalate/(R)-2-methylmalate dehydratase large subunit: 110641056, 110641066, 110657910; 3-isopropylmalate/(R)-2-methylmalate dehydratase small subunit: 110646078, 110666058, 110666061.
- (2R,3S)-3-Isopropylmalate => 4-Methyl-2-oxopentanoate. (2R,3S)-3-Isopropylmalate + NAD+ <=> 4-Methyl-2-oxopentanoate + CO2 + NADH + H+ (R10052, EC 1.1.1.85). Catalysed by 3-isopropylmalate dehydrogenase: 110637134, 110666831.
- L-Aspartate <=> Oxaloacetate. L-Aspartate + 2-Oxoglutarate <=> Oxaloacetate + L-Glutamate (R00355, EC 2.6.1.1). Catalysed by aspartate aminotransferase, chloroplastic: 110662951; aspartate aminotransferase, cytoplasmic: 110636156, 110644138, 110654282; aspartate aminotransferase, mitochondrial: 110657038, 110671398.
- L-Aspartate => L-Asparagine. ATP + L-Aspartate + L-Glutamine + H2O <=> AMP + Diphosphate + L-Asparagine + L-Glutamate (R00578, EC 6.3.5.4). Catalysed by asparagine synthase (glutamine-hydrolysing): 110643567, 110661858.
- L-Glutamate => L-Glutamine. ATP + L-Glutamate + Ammonia <=> ADP + Orthophosphate + L-Glutamine (R00253, EC 6.3.1.2). Catalysed by glutamine synthetase: 110640854, 110645923, 110645924, 110645987, 110647574, 110663870, 110672051.
- L-Threonine <=> Glycine. L-Threonine <=> Glycine + Acetaldehyde (R00751, EC 4.1.2.48). Catalysed by threonine aldolase: 110643242, 110662522.
- Glycine <=> L-Serine. 5,10-Methylenetetrahydrofolate + Glycine + H2O <=> Tetrahydrofolate + L-Serine (R00945, EC 2.1.2.1). Catalysed by glycine hydroxymethyltransferase: 110634555, 110634818, 110644800, 110645039, 110645242, 110647231, 110655811, 110658736, 110671650, 110671651.
- L-Serine => Pyruvate. L-Serine <=> Pyruvate + Ammonia (R00220, EC 4.3.1.19). Catalysed by threonine dehydratase: 110649171, 110666754.
- 2-Oxoglutarate <=> L-Glutamate. L-Alanine + 2-Oxoglutarate <=> Pyruvate + L-Glutamate (R00258, EC 2.6.1.2). Catalysed by alanine transaminase: 110634614; glutamate--glyoxylate aminotransferase: 110640694, 110645911.
- (S)-1-Pyrroline-5-carboxylate => L-Proline. L-Proline + NAD+ <=> (S)-1-Pyrroline-5-carboxylate + NADH + H+ (R01248, EC 1.5.1.2). Catalysed by pyrroline-5-carboxylate reductase: 110664742.
- O-Phospho-L-serine => L-Cysteine. O-Phospho-L-serine + Hydrogen sulfide <=> L-Cysteine + Orthophosphate (R07274, EC 2.5.1.47). Catalysed by cysteine synthase: 110645053, 110656732, 110656733, 110656735, 110656736, 110656737, 110658941, 110662601, 110662603, 110663990, 110671073.
- L-Histidinol => L-Histidine. L-Histidinol + 2 NAD+ + H2O <=> L-Histidine + 2 NADH + 2 H+ (R01158, EC 1.1.1.23). Catalysed by histidinol dehydrogenase: 110648025.
- L-Leucine <=> 4-Methyl-2-oxopentanoate. L-Leucine + 2-Oxoglutarate <=> 4-Methyl-2-oxopentanoate + L-Glutamate (R01090, EC 2.6.1.42). Catalysed by branched-chain amino acid aminotransferase: 110635350, 110644906, 110652695, 110661780, 110669764, 110669806, 110673622.

Other genes on the map
- 110665757: glutamate synthase [NADH], amyloplastic-like isoform X1 [K00264; EC 1.4.1.14]
- 110666168: glutamate synthase 1 [NADH], chloroplastic isoform X1 [K00264; EC 1.4.1.14]

The pathway described above: Biosynthesis of amino acids - Hevea brasiliensis (rubber tree)
KEGG pathway hbr01230
Class: Pathway map

This map presents a modular architecture of the biosynthesis pathways of twenty amino acids, which may be viewed as consisting of the core part and its extensions. The core part is the KEGG module for conversion of three-carbon compounds from glyceraldehyde-3P to pyruvate, together with the pathways around serine and glycine. This KEGG module is the most conserved one in the KEGG MODULE database and is found in almost all the completely sequenced genomes. The extensions are the pathways containing the reaction modules RM001, RM033, RM032, and RM002 for biosynthesis of branched-chain amino acids (left) and basic amino acids (bottom), and the pathways for biosynthesis of histidine and aromatic amino acids (top right). It is interesting to note that the so-called essential amino acids that cannot be synthesized in human and other organisms generally appear in these extensions. Furthermore, the bottom extension of basic amino acids appears to be most divergent containing multiple pathways for lysine biosynthesis and multiple gene sets for arginine biosynthesis.

Modules complete in this genome
- Lysine biosynthesis, DAP aminotransferase pathway, aspartate => lysine (M00527)
- Valine/isoleucine biosynthesis, pyruvate => valine / 2-oxobutanoate => isoleucine (M00019)
- Serine biosynthesis, glycerate-3P => serine (M00020)
- Cysteine biosynthesis, serine => cysteine (M00021)
- Shikimate pathway, phosphoenolpyruvate + erythrose-4P => chorismate (M00022)
- Tryptophan biosynthesis, chorismate => tryptophan (M00023)
- Histidine biosynthesis, PRPP => histidine (M00026)
- Ornithine biosynthesis, glutamate => ornithine (M00028)
- Tyrosine biosynthesis, chorismate => arogenate => tyrosine (M00040)
- Citrate cycle, first carbon oxidation, oxaloacetate => 2-oxoglutarate (M00010)
- Glycolysis, core module involving three-carbon compounds (M00002)
- PRPP biosynthesis, ribose-5P => PRPP (M00005)
- Pentose phosphate pathway, non-oxidative phase, fructose-6P => ribose-5P (M00007)
- Proline biosynthesis, glutamate => proline (M00015)
- Threonine biosynthesis, aspartate => homoserine => threonine (M00018)
- Isoleucine biosynthesis, threonine => 2-oxobutanoate => isoleucine (M00570)
- Leucine biosynthesis, 2-oxoisovalerate => 2-oxoisocaproate (M00432)
- Arginine biosynthesis, ornithine => arginine (M00844)
- Phenylalanine biosynthesis, chorismate => arogenate => phenylalanine (M00910)
